AGORA2 Bacillus cereus VD156: Pyruvate metabolism
Organism: Bacillus cereus VD156
20 reactions and 46 genes.

1. aldehyde dehydrogenase (aminoacetaldehyde, nad[c]) (AACGLYDH), EC 1.2.1.3
   Aminoacetaldehyde + H2O + NAD+ <=> Glycine + 2 H+ + NADH  (cytosol)
   Genes: WP_000028373.1 or WP_000716479.1 or IK7_RS22085 or IK7_RS10745

2. acetate kinase (ACKr), EC 2.7.2.1
   Acetate + ATP <=> Acetyl phosphate + ADP  (cytosol)
   Genes: WP_000034575.1 or IK7_RS04715

3. phosphotransacetylase (PTAr), EC 2.3.1.8
   Acetyl-CoA + phosphate <=> Acetyl phosphate + CoA  (cytosol)
   Genes: IK7_RS00975 or WP_000067215.1

4. (R)-Acetoin racemase (ACTNR)
   (R)-Acetoin <=> (S)-Acetoin  (cytosol)
   Genes: WP_000589974.1 or IK7_RS09205

5. 2-Oxogluterate synthase (AKGS), EC 1.2.4.2, 1.8.1.4, 2.3.1.61
   CO2 + NADH + Succinyl-CoA => 2-Oxoglutarate + CoA + NAD+  (cytosol)
   Genes: IK7_RS22170 or IK7_RS22175

6. alcohol dehydrogenase (glycerol) (ALCD19), EC 1.1.1.1
   D-Glyceraldehyde + H+ + NADH <=> Glycerol + NAD+  (cytosol)
   Genes: IK7_RS06335 or WP_000644508.1 or WP_000643677.1 or WP_000546058.1 or IK7_RS17275 or WP_001158671.1 or IK7_RS15445

7. alcohol dehydrogenase (butanol) (ALCD4), EC 1.1.1.-
   butanol + NAD+ <=> Butanal + H+ + NADH  (cytosol)
   Genes: unknown gene and (WP_001179069.1 or IK7_RS09905)

8. S lactate acetaldehyde lyase formate forming (LACL)
   L-lactate => Acetaldehyde + Formate  (cytosol)
   Genes: IK7_RS19110

9. acetaldehyde dehydrogenase (acetylating) (ACALD), EC 1.2.1.10
   Acetaldehyde + CoA + NAD+ <=> Acetyl-CoA + H+ + NADH  (cytosol)
   Genes: IK7_RS06335

10. Acetyl-CoA:carbon-dioxide ligase (ADP-forming) (ACCOACL), EC 6.4.1.2
   Acetyl-CoA + Carboxybiotin-carboxyl-carrier protein => Holocarboxylase (biotin covalent bound to Lys residue of apoC) + Malonyl-CoA  (cytosol)
   Genes: IK7_RS04895 and IK7_RS04900

11. D-Lactate Dehydrogenase (LDH_D), EC 1.1.1.28
   D-lactate + NAD+ <=> H+ + NADH + Pyruvate  (cytosol)

12. 2-aceto-2-hydroxybutanoate synthase (ACHBS), EC 2.2.1.6
   2-Oxobutanoate + H+ + Pyruvate => (S)-2-Aceto-2-hydroxybutanoate + CO2  (cytosol)
   Genes: WP_000095836.1 or WP_000813478.1 or WP_000102394.1

13. pyruvate formate lyase (PFL), EC 2.3.1.54
   CoA + Pyruvate => Acetyl-CoA + Formate  (cytosol)
   Genes: IK7_RS24860 or IK7_RS24865

14. L-Lactate dehydrogenase, irreversible (L_LACD)
   2 Ferricytochrome c + L-lactate => 2 Ferrocytochrome C + 2 H+ + Pyruvate  (cytosol)
   Genes: WP_000820650.1 or IK7_RS02805 or IK7_RS03455 or IK7_RS18950 or WP_000715321.1 or WP_000715349.1

15. L-Lactate dehydrogenase (ubiquinone) (L_LACD2), EC 1.1.2.3
   L-lactate + Ubiquinone-8 => Pyruvate + Ubiquinol-8  (cytosol)
   Genes: IK7_RS02805 or WP_000820650.1 or WP_000715349.1 or WP_000715321.1 or IK7_RS18950 or IK7_RS03455

16. L-Lactate dehydrogenase (menaquinone) (L_LACD3), EC 1.1.2.3
   L-lactate + Menaquinone 8 => Menaquinol 8 + Pyruvate  (cytosol)
   Genes: IK7_RS18950 or WP_000715321.1 or WP_000715349.1 or IK7_RS03455 or IK7_RS02805 or WP_000820650.1

17. Malic Enzyme (NADP) (ME2), EC 1.1.1.40
   L-malate + NADP+ => CO2 + NADPH + Pyruvate  (cytosol)
   Genes: IK7_RS25310 or IK7_RS04885

18. Methylglyoxal Synthase (MGSA), EC 4.2.3.3
   Dihydroxyacetone phosphate => methylglyoxal + phosphate  (cytosol)
   Genes: IK7_RS20825 or WP_000684765.1

19. Lactoylglutathione Lyase (LGTHL), EC 4.4.1.5
   Reduced glutathione + methylglyoxal => (R)-S-lactoylglutathionate(1-)  (cytosol)
   Genes: WP_000581467.1 or WP_033690330.1 or IK7_RS01830 or IK7_RS26525 or IK7_RS12940

20. Pyrophosphate:acetate phosphotransferase (PPIACPT)
   Acetate + Diphosphate => Acetyl phosphate + phosphate  (cytosol)
   Genes: WP_000252336.1 or IK7_RS24465